One subsystem of Model Exported from COBRA Toolbox (hongzhonglu/yeast_GEM_multi_omics_analysis), a genome-scale metabolic model of Saccharomyces cerevisiae S288C: 23 reactions and 12 genes.

1. 2-aceto-2-hydroxybutanoate synthase
   2-oxobutanoate + H+ + pyruvate → (S)-2-acetyl-2-hydroxybutanoate + CO2  (cytoplasm)
   Genes: (ILV6 [YCL009C] and ILV2 [YMR108W]) or ILV2 [YMR108W]

2. ketol-acid reductoisomerase (2-aceto-2-hydroxybutanoate)
   (S)-2-acetyl-2-hydroxybutanoate + H+ + NADPH → (2R,3R)-2,3-dihydroxy-3-methylpentanoate + NADP(+)  (cytoplasm)
   Genes: ILV5 [YLR355C]

3. dihydroxy-acid dehydratase (2,3-dihydroxy-3-methylpentanoate)
   (2R,3R)-2,3-dihydroxy-3-methylpentanoate → (S)-3-methyl-2-oxopentanoate + H2O  (cytoplasm)
   Genes: ILV3 [YJR016C]

4. isoleucine transaminase
   2-oxoglutarate + L-isoleucine ⇌ (S)-3-methyl-2-oxopentanoate + L-glutamate  (cytoplasm)
   Genes: BAT1 [YHR208W]

5. leucine transaminase
   2-oxoglutarate + L-leucine ⇌ 4-methyl-2-oxopentanoate + L-glutamate  (cytoplasm)
   Genes: BAT1 [YHR208W]

6. valine transaminase, mitochondiral
   2-oxoglutarate + L-valine ⇌ 3-methyl-2-oxobutanoate + L-glutamate  (cytoplasm)
   Genes: BAT1 [YHR208W]

7. 2-isopropylmalate synthase
   3-methyl-2-oxobutanoate + acetyl-CoA + H2O → 2-isopropylmalate + CoA + H+  (cytoplasm)
   Genes: LEU4 [YNL104C]

8. 2-oxo-4-methyl-3-carboxypentanoate decarboxylation
   (2S)-2-isopropyl-3-oxosuccinate + H+ → 4-methyl-2-oxopentanoate + CO2  (cytoplasm)

9. 3-isopropylmalate dehydratase
   (2R,3S)-3-isopropylmalate ⇌ 2-isopropylmaleic acid + H2O  (cytoplasm)
   Genes: LEU1 [YGL009C]

10. 2-isopropylmalate hydratase
   2-isopropylmaleic acid + H2O ⇌ 2-isopropylmalate  (cytoplasm)
   Genes: LEU1 [YGL009C]

11. 3-isopropylmalate dehydrogenase
   (2R,3S)-3-isopropylmalate + NAD → (2S)-2-isopropyl-3-oxosuccinate + H+ + NADH  (cytoplasm)
   Genes: LEU2 [YCL018W]

12. 2-oxo-4-methyl-3-carboxypentanoate decarboxylation
   (2S)-2-isopropyl-3-oxosuccinate + H+ → 4-methyl-2-oxopentanoate + CO2  (cytoplasm)

13. leucine transaminase
   2-oxoglutarate + L-leucine ⇌ 4-methyl-2-oxopentanoate + L-glutamate  (cytoplasm)
   Genes: BAT2 [YJR148W]

14. isoleucine transaminase
   2-oxoglutarate + L-isoleucine ⇌ (S)-3-methyl-2-oxopentanoate + L-glutamate  (cytoplasm)
   Genes: BAT2 [YJR148W]

15. valine transaminase
   2-oxoglutarate + L-valine ⇌ 3-methyl-2-oxobutanoate + L-glutamate  (cytoplasm)
   Genes: BAT2 [YJR148W]

16. 2-isopropylmalate synthase
   3-methyl-2-oxobutanoate + acetyl-CoA + H2O → 2-isopropylmalate + CoA + H+  (cytoplasm)
   Genes: LEU4 [YNL104C] or LEU9 [YOR108W]

17. acetolactate synthase
   H+ + 2 pyruvate → 2-acetyllactic acid + CO2  (cytoplasm)
   Genes: (ILV6 [YCL009C] and ILV2 [YMR108W]) or ILV2 [YMR108W]

18. acetohydroxy acid isomeroreductase
   2-acetyllactic acid + H+ + NADPH → (R)-2,3-dihydroxy-3-methylbutanoate + NADP(+)  (cytoplasm)
   Genes: ILV5 [YLR355C]

19. dihydroxy-acid dehydratase (2,3-dihydroxy-3-methylbutanoate)
   (R)-2,3-dihydroxy-3-methylbutanoate → 3-methyl-2-oxobutanoate + H2O  (cytoplasm)
   Genes: ILV3 [YJR016C]

20. 3-Hydroxy-2-methylpropanoyl-CoA hydrolase
   H2O + 3-hydroxy-2-methylpropanoyl-CoA → CoA + H+ + 3-hydroxy-2-methylpropanoate  (cytoplasm)
   Genes: EHD3 [YDR036C]
   Note: added after new annotation (PR #142) | rxnDirection curated (PR #227)

21. (S)-Methylmalonate semialdehyde:NAD+ oxidoreductase
   H2O + NAD + (S)-Methylmalonate semialdehyde ⇌ 2 H+ + NADH + Methylmalonate  (cytoplasm)
   Genes: HFD1 [YMR110C]
   Note: added after new annotation (PR #142)

22. (2R,3S)-3-methylmalate:NAD+ oxidoreductase
   NAD + (2R,3S)-3-methylmalate → 2-oxobutanoate + CO2 + NADH  (cytoplasm)
   Note: metabolites observed in metabolomics data (PR #156)

23. (S)-3-hydroxyisobutyryl-CoA hydrolase
   H2O + 3-hydroxyisobutyryl-CoA ⇌ CoA + H+ + 3-hydroxyisobutyrate  (cytoplasm)
   Genes: EHD3 [YDR036C]
   Note: New rxns from databases curation (PR #304)

Genes: ILV6, ILV2, LEU1, LEU4, LEU9, LEU2, ILV5, ILV3, BAT2, BAT1, EHD3, HFD1

Subsystem: Valine, leucine and isoleucine metabolism